1009464.3 (emmamglass/bacterialvaginosis_interactions): genome-scale metabolic model of Gardnerella vaginalis HMP9231
File 1009464.3.sbml in the GitHub repository emmamglass/bacterialvaginosis_interactions.

The model has 804 reactions, 872 metabolites and 428 genes. Metabolites by compartment: cytosol 774, extracellular 98.
The model file names no subsystems; reactions are grouped by the subsystem or pathway that their identifiers have in BiGG, VMH, KEGG or MetaCyc, so a group may be only a fragment of its pathway.

Subsystems (reactions, genes):
- Exchange and demand reactions: 99, 0
- Reactions with no subsystem: 92, 50
- Transport: 63, 0
- Purine metabolism: 60, 53
- Pyrimidine metabolism: 35, 33
- Fatty acid biosynthesis: 33, 6
- Metabolism of xenobiotics by cytochrome P450: 20, 2
- Glycolysis / Gluconeogenesis: 18, 30
- Pentose phosphate pathway: 17, 24
- Cysteine and methionine metabolism: 15, 18
- Phenylalanine, tyrosine and tryptophan biosynthesis: 14, 13
- Arginine and proline metabolism: 14, 12
- One carbon pool by folate: 14, 9
- Amino sugar and nucleotide sugar metabolism: 13, 13
- Starch and sucrose metabolism: 13, 18
- Glycine, serine and threonine metabolism: 12, 12
- Alanine, aspartate and glutamate metabolism: 10, 14
- Nicotinate and nicotinamide metabolism: 10, 13
- Porphyrin and chlorophyll metabolism: 9, 10
- Terpenoid backbone biosynthesis: 9, 7
- Pantothenate and CoA biosynthesis: 9, 7
- Peptidoglycan biosynthesis: 8, 6
- Thiamine metabolism: 8, 7
- Folate biosynthesis: 8, 5
- Glycerophospholipid metabolism: 7, 6
- Pentose and glucuronate interconversions: 7, 7
- Galactose metabolism: 7, 18
- Ubiquinone and other terpenoid-quinone biosynthesis: 7, 4
- Fructose and mannose metabolism: 7, 7
- Streptomycin biosynthesis: 6, 11
- Drug metabolism - other enzymes: 6, 5
- Glycerolipid metabolism: 6, 7
- Phenylalanine metabolism: 6, 11
- Sphingolipid metabolism: 6, 6
- Tyrosine metabolism: 5, 5
- Propanoate metabolism: 5, 6
- Aminobenzoate degradation: 4, 5
- Valine, leucine and isoleucine degradation: 4, 3
- Vitamin B6 metabolism: 4, 2
- Selenocompound metabolism: 4, 10
- Pyruvate metabolism: 4, 4
- Primary bile acid biosynthesis: 4, 1
- Drug metabolism - cytochrome P450: 4, 2
- Riboflavin metabolism: 4, 3
- Nitrogen metabolism: 3, 5
- Lysine biosynthesis: 3, 6
- Glyoxylate and dicarboxylate metabolism: 3, 4
- Methane metabolism: 3, 3
- Valine, leucine and isoleucine biosynthesis: 3, 3
- D-Glutamine and D-glutamate metabolism: 3, 5
- Taurine and hypotaurine metabolism: 3, 2
- Carbon fixation in photosynthetic organisms: 3, 4
- Cyanoamino acid metabolism: 2, 2
- Chloroalkane and chloroalkene degradation: 2, 3
- Naphthalene degradation: 2, 2
- Fatty Acid Degradation: 2, 3
- Butanoate metabolism: 2, 2
- Tryptophan metabolism: 2, 3
- Aminoacyl-tRNA biosynthesis: 2, 4
- D-Alanine metabolism: 2, 5
- Citrate cycle (TCA cycle): 2, 3
- Biotin metabolism: 2, 2
- Glutathione metabolism: 2, 1
- Inositol phosphate metabolism: 2, 1
- Carotenoid biosynthesis: 2, 0
- archaetidylserine and archaetidylethanolamine biosynthesis: 2, 0
- pyoverdine I biosynthesis: 2, 0
- hypotaurine degradation: 2, 0
- cyanate degradation: 1, 2
- Phenylpropanoid biosynthesis: 1, 2
- Styrene degradation: 1, 2
- Biosynthesis of unsaturated fatty acids: 1, 1
- Sulfur metabolism: 1, 1
- enterobacterial common antigen biosynthesis: 1, 1
- molybdenum cofactor biosynthesis: 1, 3
- ribose phosphorylation: 1, 1
- lactose degradation II: 1, 4
- superpathway of seleno-compound metabolism: 1, 2
- Histidine metabolism: 1, 1
- Synthesis and degradation of ketone bodies: 1, 1
- Limonene and pinene degradation: 1, 1
- Caprolactam degradation: 1, 1
- S-methyl-5'-thioadenosine degradation III: 1, 1
- Biosynthesis of ansamycins: 1, 2
- Butirosin and neomycin biosynthesis: 1, 1
- Chlorocyclohexane and chlorobenzene degradation: 1, 1
- Glycosphingolipid biosynthesis - ganglio series: 1, 4
- base-degraded thiamine salvage: 1, 1
- Ascorbate and aldarate metabolism: 1, 1
- Retinol metabolism: 1, 1
- glycerol degradation V: 1, 1
- Steroid hormone biosynthesis: 1, 1
- Fatty acid elongation: 1, 1
- phenazine-1-carboxylate biosynthesis: 1, 1
- assimilatory sulfate reduction II: 1, 0
- cellulose degradation I (cellulosome): 1, 0
- L-proline biosynthesis II (from arginine): 1, 0
- fructoselysine and psicoselysine degradation: 1, 0
- superpathway of phospholipid biosynthesis I (bacteria): 1, 0
- superpathway of ergosterol biosynthesis I: 1, 0
- L-methionine biosynthesis IV (archaea): 1, 0
- poly(ribitol phosphate) wall teichoic acid biosynthesis I (B. subtilis): 1, 0
- indole-3-acetate degradation: 1, 0
- 1,3-propanediol biosynthesis (engineered): 1, 0
- iron reduction and absorption: 1, 0
- hydrogen production I: 1, 0

Biomass reaction Biomass Reaction: 0.4 Protein biosynthesis + 0.15 RNA transcription + 0.05 DNA replication + 0.05 Lipid + 0.2 Cell Wall polymer + 0.2 Cofactor Pool + 20 H2O + 20 ATP => Biomass + 20 ADP + 20 Phosphate